hypothetical_demethylation_iNovo (GLBRC/iNovo), a genome-scale metabolic model of an organism or community that the file does not name: subsystems with one or two reactions
The model file names no subsystems; reactions are grouped by the subsystem or pathway that their identifiers have in BiGG, VMH, KEGG or MetaCyc, so a group may be only a fragment of its pathway.

Biomass and maintenance functions
- ATP + water → ADP + Orthophosphate in the cytosol. ATP non-growth associated maintenance, encoded by unknown gene.

(aminomethyl)phosphonate degradation
- Diphosphate + water ⇌ 2 Orthophosphate in the cytosol. diphosphate phosphohydrolase, spontaneous (no gene).

Vitamin B6 metabolism
- Pyridoxine + Oxygen ⇌ Pyridoxyal + Hydrogen peroxide in the cytosol. pyridoxine:oxygen oxidoreductase (deaminating), encoded by Saro_0048.
- ATP + Pyridoxyal ⇌ ADP + Pyridoxal phosphate in the cytosol. ATP:pyridoxal 5'-phosphotransferase, encoded by unknown gene.

Fatty Acid Degradation
- 2 Acetyl-CoA ⇌ CoA + Acetoacetyl-CoA in the cytosol. acetyl-CoA:acetyl-CoA C-acetyltransferase, encoded by Saro_0809 or Saro_0867 or Saro_1069 or Saro_1222 or Saro_2306 or Saro_2349 or Saro_2502 or Saro_3758 or Saro_3766.

Synthesis and degradation of ketone bodies
- (S)-3-Hydroxy-3-methylglutaryl-CoA; → Acetyl-CoA + Acetoacetate in the cytosol. (S)-3-hydroxy-3-methylglutaryl-CoA acetoacetate-lyase (acetyl-CoA-forming), encoded by Saro_0177.
- Succinyl-CoA + Acetoacetate ⇌ Succinate + Acetoacetyl-CoA in the cytosol. succinyl-CoA:acetoacetate CoA-transferase, encoded by Saro_0566 or Saro_0568 or Saro_3823 or Saro_3824.

superpathway of chorismate metabolism
- GTP + water → 7,8-Dihydroneopterin 3'-triphosphate + Formate in the cytosol. GTP 7,8-8,9-dihydrolase, encoded by Saro_1230 or Saro_2007 or Saro_3635.

Glycerolipid metabolism
- sn-Glycerol 3-phosphate + Acyl-CoA → 1-Acyl-sn-glycerol 3-phosphate + CoA in the cytosol. acyl-CoA:sn-glycerol-3-phosphate 1-O-acyltransferase, encoded by Saro_1800 or Saro_2367.
- 1-Acyl-sn-glycerol 3-phosphate + Acyl-CoA → 1,2-Diacyl-sn-glycerol 3-phosphate; + CoA in the cytosol. acyl-CoA:1-acyl-sn-glycerol-3-phosphate 2-O-acyltransferase, encoded by Saro_0698 or Saro_0983.

Sulfur metabolism
- Thioredoxin + 3'-Phosphoadenylyl sulfate → Thioredoxin disulfide + Sulfite + Adenosine 3',5'-bisphosphate; in the cytosol. adenosine 3',5'-bisphosphate,sulfite:oxidized-thioredoxin oxidoreductase (3'-phosphoadenosine-5'-phosphosulfate -forming), encoded by Saro_2560.
- Sulfite + 3 NADPH + 3 H+ → Hydrogen sulfide + 3 NADP+ + 3 water in the cytosol. hydrogen-sulfide:NADP+ oxidoreductase, encoded by Saro_2558.

beta-alanine biosynthesis II
- ATP + Propanoate + CoA ⇌ Adenosine 5'-monophosphate + Diphosphate + Propanoyl-CoA in the cytosol. Propanoate:CoA ligase (AMP-forming), encoded by Saro_2622 or Saro_2625.

Toluene degradation
- 4-hydroxybenzaldehyde + NAD+ + water → 4-Hydroxybenzoic acid + NADH + H+ in the cytosol. 4-hydroxybenzaldehyde NAD+ oxidoreductase, encoded by unknown gene.

beta-Alanine metabolism
- ATP + Pantoate + Alanine → Adenosine 5'-monophosphate + Diphosphate + Pantothenate in the cytosol. (R)-Pantoate:beta-alanine ligase (AMP-forming), encoded by Saro_3319.

D-Glutamine and D-glutamate metabolism
- ATP + UDP-N-acetylmuramate + Alanine → ADP + Orthophosphate + UDP-N-acetylmuramoyl-L-alanine in the cytosol. UDP-N-acetylmuramate:L-alanine ligase (ADP-forming), encoded by Saro_1134 or Saro_1425.
- ATP + UDP-N-acetylmuramoyl-L-alanine + D-Glutamate → ADP + Orthophosphate + UDP-N-acetylmuramoyl-L-alanyl-D-glutamate in the cytosol. UDP-N-acetylmuramoyl-L-alanine:D-glutamate ligase(ADP-forming), encoded by Saro_1131.

superpathway of branched chain amino acid biosynthesis
- (S)-2-Acetolactate + NADPH + H+ → (R)-2,3-Dihydroxy-3-methylbutanoate + NADP+ in the cytosol. (R)-2,3-dihydroxy-3-methylbutanoate:NADP+ oxidoreductase (isomerizing), encoded by Saro_2263.

Fluorobenzoate degradation
- N-acetyl-d-glucosamine + ATP → N-acetyl-alpha-d-glucosamine 1-phosphate + ADP in the cytosol. ATP:N-acetyl-D-glucosamine 1-phosphotransferase, encoded by Saro_2000.

Nitrogen metabolism
- Carbon dioxide + water → Bicarbonate + H+ in the cytosol. carbonate hydro-lyase (carbon-dioxide-forming), encoded by Saro_1920 or Saro_2617.